Lactobacillus kefiranofaciens subsp. kefirgranum DSM 10550 = JCM 8572 (Tjmoutinho/Lactobacillus): Exchange and demand reactions
Organism: Lactobacillus kefiranofaciens subsp. kefirgranum DSM 10550 = JCM 8572
90 reactions.

Boundary reactions, extracellular, both ways: H+; L-methionine R-oxide; Pb; Glycine; L-alanylglycine; ala-L-Thr-L; ala-L-glu-L; Salicin; Cd2+; GLUM; D-Fructose; Glycerol-3-phosphate; H2O; Cu2+; D-Mannitol; Cys-Gly; Maltose; Gly-Met; Phosphate; L-Methionine; Zn2+; ala-L-asp-L; Sucrose; Dulcose; Gly-Phe; D-Serine; L-Glutamate; GABA; L-Serine; D-Methionine; N-Acetyl-D-glucosamine; Gly-Cys; Ursin; XAN; Gly-Gln; Riboflavin; Amylotriose; Sorbitol; D-Alanine; Mg; D-Mannose; Gly-Tyr; fe3; Na+; Co2+; L-Methionine S-oxide; Hg2+; Ala-Leu; gly-asp-L; D-Glucose; TRHL; HYXN; gly-pro-L; Maltohexaose; Gly-Leu; BIOT; O2; gly-glu-L; Ala-Gln; Uracil; L-Glutamine; met-L-ala-L; gly-asn-L; K+; Ala-His; Thiamin; CELB; CO2; Folate; ocdca; Ca2+; Cl-; Cobinamide; L-Tryptophan; Mn2+; Guanosine; CoA; L-Arginine; L-Valine; Putrescine; Heme; Menaquinone 7; meso-2,6-Diaminopimelate; L-Isoleucine; Spermidine; Sulfate; L-Lysine; Adenosine; NADP.
Boundary reactions, cytosol, both ways: Biomass.